Microbial metabolism in diverse environments - Oxynema acuminatum (part 1 of 2)
KEGG pathway oac01120
Organism: Oxynema acuminatum (Prokaryotes > Bacteria > Cyanobacteriota > Oxynema)
The steps and any description are KEGG's general ones. This genome's genes are matched to them by orthology.
Class: Pathway map

[Reductive pentose phosphate cycle (Calvin cycle) (module M00165, complete in this genome)]
1. CO2 + D-Ribulose 1,5-bisphosphate <=> 3-Phospho-D-glycerate. D-Ribulose 1,5-bisphosphate + CO2 + H2O <=> 2 3-Phospho-D-glycerate (R00024, EC 4.1.1.39). Catalysed by ribulose-bisphosphate carboxylase large chain: Oscil6304_0955; ribulose-bisphosphate carboxylase small chain: Oscil6304_0953.
2. 3-Phospho-D-glycerate <=> 3-Phospho-D-glyceroyl phosphate. ATP + 3-Phospho-D-glycerate <=> ADP + 3-Phospho-D-glyceroyl phosphate (R01512, EC 2.7.2.3). Catalysed by phosphoglycerate kinase: Oscil6304_2912.
3. 3-Phospho-D-glyceroyl phosphate <=> D-Glyceraldehyde 3-phosphate. D-Glyceraldehyde 3-phosphate + Orthophosphate + NAD+ <=> 3-Phospho-D-glyceroyl phosphate + NADH + H+ (R01061, EC 1.2.1.12, 1.2.1.59). Catalysed by glyceraldehyde 3-phosphate dehydrogenase (phosphorylating): Oscil6304_5334; glyceraldehyde-3-phosphate dehydrogenase (NAD(P)+) (phosphorylating): Oscil6304_0603. Alternatively: D-Glyceraldehyde 3-phosphate + Orthophosphate + NADP+ <=> 3-Phospho-D-glyceroyl phosphate + NADPH + H+ (R01063, EC 1.2.1.59). Catalysed by glyceraldehyde-3-phosphate dehydrogenase (NAD(P)+) (phosphorylating): Oscil6304_0603.
4. D-Glyceraldehyde 3-phosphate <=> Glycerone phosphate (R01015, EC 5.3.1.1). Catalysed by triosephosphate isomerase (TIM): Oscil6304_3056.
5. D-Glyceraldehyde 3-phosphate + Glycerone phosphate <=> D-Fructose 1,6-bisphosphate. D-Fructose 1,6-bisphosphate <=> Glycerone phosphate + D-Glyceraldehyde 3-phosphate (R01068, EC 4.1.2.13). Catalysed by fructose-bisphosphate aldolase, class II: Oscil6304_2691; fructose-bisphosphate aldolase, class I: Oscil6304_1402.
6. D-Fructose 1,6-bisphosphate <=> D-Fructose 6-phosphate. D-Fructose 1,6-bisphosphate + H2O <=> D-Fructose 6-phosphate + Orthophosphate (R00762, EC 3.1.3.11). Catalysed by fructose-1,6-bisphosphatase I: Oscil6304_1000; fructose-1,6-bisphosphatase II / sedoheptulose-1,7-bisphosphatase: Oscil6304_0578.
7. D-Fructose 6-phosphate + D-Glyceraldehyde 3-phosphate <=> D-Erythrose 4-phosphate + D-Xylulose 5-phosphate (R01067, EC 2.2.1.1). Catalysed by transketolase: Oscil6304_3599.
8. D-Erythrose 4-phosphate + Glycerone phosphate <=> Sedoheptulose 1,7-bisphosphate. Sedoheptulose 1,7-bisphosphate <=> Glycerone phosphate + D-Erythrose 4-phosphate (R01829, EC 4.1.2.13). Catalysed by fructose-bisphosphate aldolase, class II: Oscil6304_2691; fructose-bisphosphate aldolase, class I: Oscil6304_1402.
9. From the product of step 7: D-Erythrose 4-phosphate + D-Fructose 6-phosphate <=> Sedoheptulose 7-phosphate + D-Glyceraldehyde 3-phosphate. Sedoheptulose 7-phosphate + D-Glyceraldehyde 3-phosphate <=> D-Erythrose 4-phosphate + D-Fructose 6-phosphate (R08575, EC 2.2.1.2). Catalysed by transaldolase: Oscil6304_1001.
10. From the product of step 8: Sedoheptulose 1,7-bisphosphate <=> Sedoheptulose 7-phosphate. Sedoheptulose 1,7-bisphosphate + H2O <=> Sedoheptulose 7-phosphate + Orthophosphate (R01845, EC 3.1.3.11, 3.1.3.37). Catalysed by fructose-1,6-bisphosphatase II / sedoheptulose-1,7-bisphosphatase: Oscil6304_0578.
11. Sedoheptulose 7-phosphate + D-Glyceraldehyde 3-phosphate <=> D-Ribose 5-phosphate + D-Xylulose 5-phosphate (R01641, EC 2.2.1.1). Catalysed by transketolase: Oscil6304_3599.
12. D-Ribose 5-phosphate <=> D-Ribulose 5-phosphate (R01056, EC 5.3.1.6). Catalysed by ribose 5-phosphate isomerase A: Oscil6304_0914.
13. From the product of step 11: D-Xylulose 5-phosphate <=> D-Ribulose 5-phosphate. D-Ribulose 5-phosphate <=> D-Xylulose 5-phosphate (R01529, EC 5.1.3.1). Catalysed by ribulose-phosphate 3-epimerase: Oscil6304_4247.
14. D-Ribulose 5-phosphate <=> D-Ribulose 1,5-bisphosphate. ATP + D-Ribulose 5-phosphate <=> ADP + D-Ribulose 1,5-bisphosphate (R01523, EC 2.7.1.19). Catalysed by phosphoribulokinase: Oscil6304_0149.

[Pentose phosphate pathway (Pentose phosphate cycle) (module M00004, complete in this genome)]
1. beta-D-Glucose 6-phosphate <=> D-Glucono-1,5-lactone 6-phosphate. beta-D-Glucose 6-phosphate + NADP+ <=> D-Glucono-1,5-lactone 6-phosphate + NADPH + H+ (R02736, EC 1.1.1.363, 1.1.1.49). Catalysed by glucose-6-phosphate 1-dehydrogenase: Oscil6304_1002. Alternatively: beta-D-Glucose 6-phosphate + NAD+ <=> D-Glucono-1,5-lactone 6-phosphate + NADH + H+ (R10907, EC 1.1.1.363). Catalysed by glucose-6-phosphate 1-dehydrogenase: Oscil6304_1002.
2. D-Glucono-1,5-lactone 6-phosphate <=> 6-Phospho-D-gluconate. D-Glucono-1,5-lactone 6-phosphate + H2O <=> 6-Phospho-D-gluconate (R02035, EC 3.1.1.31). Catalysed by 6-phosphogluconolactonase: Oscil6304_4757.
3. 6-Phospho-D-gluconate <=> D-Ribulose 5-phosphate. 6-Phospho-D-gluconate + NADP+ <=> D-Ribulose 5-phosphate + CO2 + NADPH + H+ (R01528, EC 1.1.1.44). Catalysed by 6-phosphogluconate dehydrogenase: Oscil6304_4847. Alternatively: 6-Phospho-D-gluconate + NAD+ <=> D-Ribulose 5-phosphate + CO2 + NADH + H+ (R10221, EC 1.1.1.343). Catalysed by 6-phosphogluconate dehydrogenase: Oscil6304_4847.
4. D-Ribulose 5-phosphate <=> D-Xylulose 5-phosphate. Reaction R01529 (Oscil6304_4247), as in step 13 of module M00165.
5. From the product of step 3: D-Ribulose 5-phosphate <=> D-Ribose 5-phosphate. Reaction R01056 (Oscil6304_0914), as in step 12 of module M00165.
6. D-Ribose 5-phosphate + D-Xylulose 5-phosphate <=> Sedoheptulose 7-phosphate + D-Glyceraldehyde 3-phosphate. Reaction R01641 (Oscil6304_3599), as in step 11 of module M00165.
7. Sedoheptulose 7-phosphate + D-Glyceraldehyde 3-phosphate <=> D-Erythrose 4-phosphate + D-Fructose 6-phosphate. Reaction R08575 (Oscil6304_1001), as in step 9 of module M00165.
8. D-Erythrose 4-phosphate + D-Xylulose 5-phosphate <=> D-Fructose 6-phosphate + D-Glyceraldehyde 3-phosphate. Reaction R01067 (Oscil6304_3599), as in step 7 of module M00165.
9. D-Fructose 6-phosphate <=> alpha-D-Glucose 6-phosphate. alpha-D-Glucose 6-phosphate <=> D-Fructose 6-phosphate (R13199, EC 5.3.1.9). Catalysed by glucose-6-phosphate isomerase: Oscil6304_0583.
10. alpha-D-Glucose 6-phosphate <=> beta-D-Glucose 6-phosphate (R02739, EC 5.3.1.9). Catalysed by glucose-6-phosphate isomerase: Oscil6304_0583.

[Assimilatory sulfate reduction, sulfate => H2S (module M00176, complete in this genome)]
1. Sulfate <=> Adenylyl sulfate. ATP + Sulfate <=> Diphosphate + Adenylyl sulfate (R00529, EC 2.7.7.4). Catalysed by sulfate adenylyltransferase: Oscil6304_1674.
2. Adenylyl sulfate <=> 3'-Phosphoadenylyl sulfate. ATP + Adenylyl sulfate <=> ADP + 3'-Phosphoadenylyl sulfate (R00509, EC 2.7.1.25). Catalysed by adenylylsulfate kinase: Oscil6304_1339.
3. 3'-Phosphoadenylyl sulfate <=> Sulfite. Thioredoxin + 3'-Phosphoadenylyl sulfate <=> Thioredoxin disulfide + Sulfite + Adenosine 3',5'-bisphosphate (R02021, EC 1.8.4.8). Catalysed by phosphoadenosine phosphosulfate reductase: Oscil6304_3698.
4. Sulfite <=> Hydrogen sulfide. Hydrogen sulfide + 6 Oxidized ferredoxin + 3 H2O <=> Sulfite + 6 Reduced ferredoxin + 6 H+ (R00859, EC 1.8.7.1). Catalysed by sulfite reductase (ferredoxin): Oscil6304_0639.

[Assimilatory nitrate reduction, nitrate => ammonia (module M00531, complete in this genome)]
1. Nitrate <=> Nitrite. Nitrite + H2O + 2 Oxidized ferredoxin <=> Nitrate + 2 Reduced ferredoxin (R00791, EC 1.7.7.2). Catalysed by ferredoxin-nitrate reductase: Oscil6304_5995.
2. Nitrite <=> Ammonia. Ammonia + 2 H2O + 6 Oxidized ferredoxin <=> Nitrite + 6 Reduced ferredoxin + 6 H+ (R00790, EC 1.7.7.1). Catalysed by ferredoxin-nitrite reductase: Oscil6304_5870, Oscil6304_5991.

[CAM (Crassulacean acid metabolism), dark (module M00168, complete in this genome)]
1. Phosphoenolpyruvate + CO2 <=> Oxaloacetate. Orthophosphate + Oxaloacetate <=> H2O + Phosphoenolpyruvate + CO2 (R00345, EC 4.1.1.31). Catalysed by phosphoenolpyruvate carboxylase: Oscil6304_4786.
2. Oxaloacetate <=> (S)-Malate. (S)-Malate + NAD+ <=> Oxaloacetate + NADH + H+ (R00342, EC 1.1.1.37). Catalysed by malate dehydrogenase: Oscil6304_5304.

[Reductive citrate cycle (Arnon-Buchanan cycle) (module M00173, partly present)]
1. Acetyl-CoA <=> Pyruvate. 2 Reduced ferredoxin + Acetyl-CoA + CO2 + 2 H+ <=> 2 Oxidized ferredoxin + Pyruvate + CoA (R01196, EC 1.2.7.1). Catalysed by pyruvate-ferredoxin/flavodoxin oxidoreductase: Oscil6304_5923. Alternatively: Pyruvate + CoA + Oxidized flavodoxin <=> Acetyl-CoA + CO2 + Reduced flavodoxin (R10866, EC 1.2.8.1). Catalysed by pyruvate-ferredoxin/flavodoxin oxidoreductase: Oscil6304_5923.
2. Pyruvate <=> Phosphoenolpyruvate. ATP + Pyruvate + H2O <=> AMP + Phosphoenolpyruvate + Orthophosphate (R00199, EC 2.7.9.2). Catalysed by pyruvate, water dikinase: Oscil6304_1994, Oscil6304_3193, Oscil6304_5867.
3. Phosphoenolpyruvate <=> Oxaloacetate. Reaction R00345 (Oscil6304_4786), as in step 1 of module M00168.
4. Oxaloacetate <=> (S)-Malate. Reaction R00342 (Oscil6304_5304), as in step 2 of module M00168.
5. (S)-Malate <=> Fumarate. Reaction R01082. No gene is listed for this step.
6. Fumarate <=> Succinate. Quinone + Succinate <=> Hydroquinone + Fumarate (R02164, EC 1.3.5.1). Catalysed by succinate dehydrogenase flavoprotein subunit: Oscil6304_3998; succinate dehydrogenase iron-sulfur subunit: Oscil6304_3398; succinate dehydrogenase cytochrome b subunit: Oscil6304_3596.
7. Succinate <=> Succinyl-CoA. ATP + Succinate + CoA <=> ADP + Orthophosphate + Succinyl-CoA (R00405, EC 6.2.1.5). Catalysed by succinyl-CoA synthetase alpha subunit: Oscil6304_2438; succinyl-CoA synthetase beta subunit: Oscil6304_2437.
8. Succinyl-CoA <=> 2-Oxoglutarate. Reaction R01197. No gene is listed for this step.
9. 2-Oxoglutarate <=> Isocitrate. Isocitrate + NADP+ <=> 2-Oxoglutarate + CO2 + NADPH + H+ (R00267, EC 1.1.1.42). Catalysed by isocitrate dehydrogenase: Oscil6304_1244.
10. Isocitrate <=> cis-Aconitate. Isocitrate <=> cis-Aconitate + H2O (R01900, EC 4.2.1.3). Catalysed by aconitate hydratase 2 / 2-methylisocitrate dehydratase: Oscil6304_4975.
11. cis-Aconitate <=> Citrate. Citrate <=> cis-Aconitate + H2O (R01325, EC 4.2.1.3). Catalysed by aconitate hydratase 2 / 2-methylisocitrate dehydratase: Oscil6304_4975.
12. Citrate <=> (3S)-Citryl-CoA. Reaction R01322. No gene is listed for this step.
13. (3S)-Citryl-CoA <=> Oxaloacetate + Acetyl-CoA. Reaction R00354. No gene is listed for this step.

[Further reactions]
- Acetyl-CoA <=> Malonyl-CoA. ATP + Acetyl-CoA + HCO3- <=> ADP + Orthophosphate + Malonyl-CoA (R00742, EC 6.4.1.2). Catalysed by acetyl-CoA carboxylase, biotin carboxylase subunit: Oscil6304_0004; acetyl-CoA carboxylase carboxyl transferase subunit alpha: Oscil6304_2072; acetyl-CoA carboxylase carboxyl transferase subunit beta: Oscil6304_2842; acetyl-CoA carboxylase biotin carboxyl carrier protein: Oscil6304_0608.
- Acetaldehyde <=> Acetyl-CoA. Acetaldehyde + CoA + NAD+ <=> Acetyl-CoA + NADH + H+ (R00228, EC 1.2.1.10). Catalysed by acetaldehyde dehydrogenase / alcohol dehydrogenase: Oscil6304_2900.
- Oxaloacetate + Acetyl-CoA <=> Citrate. Citrate + CoA <=> Acetyl-CoA + H2O + Oxaloacetate (R00351, EC 2.3.3.1, 2.3.3.5). Catalysed by citrate synthase: Oscil6304_2990.
- Isocitrate <=> Oxalosuccinate. Isocitrate + NADP+ <=> Oxalosuccinate + NADPH + H+ (R01899, EC 1.1.1.42). Catalysed by isocitrate dehydrogenase: Oscil6304_1244.
- Oxalosuccinate <=> 2-Oxoglutarate. Oxalosuccinate <=> 2-Oxoglutarate + CO2 (R00268, EC 1.1.1.42). Catalysed by isocitrate dehydrogenase: Oscil6304_1244.
- 2-Oxoglutarate <=> L-Glutamate. L-Glutamate + NADP+ + H2O <=> 2-Oxoglutarate + Ammonia + NADPH + H+ (R00248, EC 1.4.1.13, 1.4.1.3, 1.4.1.4). Catalysed by glutamate dehydrogenase (NAD(P)+): Oscil6304_5606; glutamate dehydrogenase (NADP+): Oscil6304_2450; glutamate synthase (NADPH) small chain: Oscil6304_3495.
- 5-Oxopentanoate <=> Glutarate. 5-Oxopentanoate + NAD+ + H2O <=> Glutarate + NADH + H+ (R02401, EC 1.2.1.20). Catalysed by succinate-semialdehyde dehydrogenase / glutarate-semialdehyde dehydrogenase: Oscil6304_4956.
- Glycine <=> L-Serine. 5,10-Methylenetetrahydrofolate + Glycine + H2O <=> Tetrahydrofolate + L-Serine (R00945, EC 2.1.2.1). Catalysed by glycine hydroxymethyltransferase: Oscil6304_5275.
- 2-Phospho-D-glycerate <=> Phosphoenolpyruvate. 2-Phospho-D-glycerate <=> Phosphoenolpyruvate + H2O (R00658, EC 4.2.1.11). Catalysed by enolase 1/2/3: Oscil6304_0802.
- Coenzyme M 7-mercaptoheptanoylthreonine-phosphate heterodisulfide <=> Coenzyme B + Coenzyme M. Coenzyme B + Coenzyme M + 2 Oxidized ferredoxin <=> Coenzyme M 7-mercaptoheptanoylthreonine-phosphate heterodisulfide + 2 Reduced ferredoxin + 2 H+ (R11931, EC 1.8.7.3). Catalysed by heterodisulfide reductase subunit B2: Oscil6304_5892; heterodisulfide reductase subunit C2: Oscil6304_5893.
- Coenzyme M 7-mercaptoheptanoylthreonine-phosphate heterodisulfide <=> Coenzyme B + Coenzyme M. Coenzyme B + Coenzyme M + 2 Coenzyme F420 + 2 Reduced ferredoxin + 2 H+ <=> Coenzyme M 7-mercaptoheptanoylthreonine-phosphate heterodisulfide + 2 Reduced coenzyme F420 + 2 Oxidized ferredoxin (R11928, EC 1.8.98.4). Catalysed by heterodisulfide reductase subunit B2: Oscil6304_5892; heterodisulfide reductase subunit C2: Oscil6304_5893.
- Coenzyme M 7-mercaptoheptanoylthreonine-phosphate heterodisulfide <=> Coenzyme B + Coenzyme M. Coenzyme B + Coenzyme M + 2 Reduced ferredoxin + 2 H+ <=> Coenzyme M 7-mercaptoheptanoylthreonine-phosphate heterodisulfide + 2 Oxidized ferredoxin + 2 Hydrogen (R11943, EC 1.8.98.5). Catalysed by heterodisulfide reductase subunit B2: Oscil6304_5892; heterodisulfide reductase subunit C2: Oscil6304_5893.
- Coenzyme M 7-mercaptoheptanoylthreonine-phosphate heterodisulfide <=> Coenzyme B + Coenzyme M. Coenzyme B + Coenzyme M + 2 Reduced ferredoxin + 2 CO2 + 2 H+ <=> Coenzyme M 7-mercaptoheptanoylthreonine-phosphate heterodisulfide + 2 Oxidized ferredoxin + 2 Formate (R11944, EC 1.8.98.6). Catalysed by heterodisulfide reductase subunit B2: Oscil6304_5892; heterodisulfide reductase subunit C2: Oscil6304_5893.
- Acetate <=> Acetyl phosphate. ATP + Acetate <=> ADP + Acetyl phosphate (R00315, EC 2.7.2.1). Catalysed by acetate kinase: Oscil6304_5660.
- Acetate <=> Acetyl-CoA. ATP + Acetate + CoA <=> AMP + Diphosphate + Acetyl-CoA (R00235, EC 6.2.1.1). Catalysed by acetyl-CoA synthetase: Oscil6304_2513.
- 10-Formyltetrahydrofolate <=> 5,10-Methenyltetrahydrofolate. 5,10-Methenyltetrahydrofolate + H2O <=> 10-Formyltetrahydrofolate + H+ (R01655, EC 3.5.4.9). Catalysed by methylenetetrahydrofolate dehydrogenase (NADP+) / methenyltetrahydrofolate cyclohydrolase: Oscil6304_4874.
- 5,10-Methenyltetrahydrofolate <=> 5,10-Methylenetetrahydrofolate. 5,10-Methylenetetrahydrofolate + NADP+ <=> 5,10-Methenyltetrahydrofolate + NADPH (R01220, EC 1.5.1.5). Catalysed by methylenetetrahydrofolate dehydrogenase (NADP+) / methenyltetrahydrofolate cyclohydrolase: Oscil6304_4874.
- 5,10-Methylenetetrahydrofolate <=> 5-Methyltetrahydrofolate. 5-Methyltetrahydrofolate + NAD+ <=> 5,10-Methylenetetrahydrofolate + NADH + H+ (R07168, EC 1.5.1.54). Catalysed by methylenetetrahydrofolate reductase (NADH): Oscil6304_1939.
- 5-Amino-6-(1-D-ribitylamino)uracil <=> 5-Amino-5-(4-hydroxybenzyl)-6-(D-ribitylimino)-5,6-dihydrouracil. 5-Amino-6-(1-D-ribitylamino)uracil + L-Tyrosine + S-Adenosyl-L-methionine <=> 5-Amino-5-(4-hydroxybenzyl)-6-(D-ribitylimino)-5,6-dihydrouracil + Iminoglycine + L-Methionine + 5'-Deoxyadenosine (R12161, EC 2.5.1.147). Catalysed by 5-amino-6-(D-ribitylamino)uracil---L-tyrosine 4-hydroxyphenyl transferase: Oscil6304_4047.
- 5-Amino-5-(4-hydroxybenzyl)-6-(D-ribitylimino)-5,6-dihydrouracil <=> 7,8-Didemethyl-8-hydroxy-5-deazariboflavin. 5-Amino-5-(4-hydroxybenzyl)-6-(D-ribitylimino)-5,6-dihydrouracil + S-Adenosyl-L-methionine <=> 7,8-Didemethyl-8-hydroxy-5-deazariboflavin + Ammonia + L-Methionine + 5'-Deoxyadenosine (R12162, EC 4.3.1.32). Catalysed by 7,8-didemethyl-8-hydroxy-5-deazariboflavin synthase: Oscil6304_5521.
- (2R)-O-Phospho-3-sulfolactate <=> (2R)-3-Sulfolactate. (2R)-O-Phospho-3-sulfolactate + H2O <=> (2R)-3-Sulfolactate + Orthophosphate (R05789, EC 3.1.3.71). Catalysed by 2-phosphosulfolactate phosphatase: Oscil6304_2113.
- (2R)-3-Sulfolactate <=> 3-Sulfopyruvate. (2R)-3-Sulfolactate + NAD+ <=> 3-Sulfopyruvate + NADH + H+ (R07136, EC 1.1.1.37). Catalysed by malate dehydrogenase: Oscil6304_5304.
- L-Aspartate <=> 4-Phospho-L-aspartate. ATP + L-Aspartate <=> ADP + 4-Phospho-L-aspartate (R00480, EC 2.7.2.4). Catalysed by aspartate kinase: Oscil6304_3322.
- 4-Phospho-L-aspartate <=> L-Aspartate 4-semialdehyde. L-Aspartate 4-semialdehyde + Orthophosphate + NADP+ <=> 4-Phospho-L-aspartate + NADPH + H+ (R02291, EC 1.2.1.11). Catalysed by aspartate-semialdehyde dehydrogenase: Oscil6304_1363.
- 2-Dehydro-3-deoxy-6-phospho-D-gluconate <=> Pyruvate + D-Glyceraldehyde 3-phosphate. 2-Dehydro-3-deoxy-6-phospho-D-gluconate <=> D-Glyceraldehyde 3-phosphate + Pyruvate (R05605, EC 4.1.2.14). Catalysed by 2-dehydro-3-deoxyphosphogluconate aldolase / (4S)-4-hydroxy-2-oxoglutarate aldolase: Oscil6304_0314.
- D-Fructose 6-phosphate <=> D-Fructose 1,6-bisphosphate. ATP + D-Fructose 6-phosphate <=> ADP + D-Fructose 1,6-bisphosphate (R00756, EC 2.7.1.11). Catalysed by 6-phosphofructokinase 1: Oscil6304_5741; ATP-dependent phosphofructokinase / diphosphate-dependent phosphofructokinase: Oscil6304_5495.
- Oxaloacetate <=> Phosphoenolpyruvate. ATP + Oxaloacetate <=> ADP + Phosphoenolpyruvate + CO2 (R00341, EC 4.1.1.49). Catalysed by phosphoenolpyruvate carboxykinase (ATP): Oscil6304_5335.
- (Z)-But-2-ene-1,2,3-tricarboxylate <=> (2S,3R)-3-Hydroxybutane-1,2,3-tricarboxylate. (2S,3R)-3-Hydroxybutane-1,2,3-tricarboxylate <=> (Z)-But-2-ene-1,2,3-tricarboxylate + H2O (R04425, EC 4.2.1.99). Catalysed by aconitate hydratase 2 / 2-methylisocitrate dehydratase: Oscil6304_4975.
- Nitric oxide <=> Nitrous oxide. 2 Nitric oxide + 2 Ferrocytochrome c + 2 H+ <=> Nitrous oxide + 2 Ferricytochrome c + H2O (R00294, EC 1.7.2.5). Catalysed by nitric oxide reductase subunit B: Oscil6304_4731.
- Acetaldehyde <=> Acetate. Acetaldehyde + NAD+ + H2O <=> Acetate + NADH + H+ (R00710, EC 1.2.1.3). Catalysed by aldehyde dehydrogenase (NAD+): Oscil6304_3674.
- Glycolate <=> Glyoxylate. Glycolate + Oxygen <=> Glyoxylate + Hydrogen peroxide (R00475, EC 1.1.3.15). Catalysed by glycolate dehydrogenase FAD-linked subunit: Oscil6304_0930; glycolate dehydrogenase FAD-binding subunit: Oscil6304_2342; glycolate dehydrogenase iron-sulfur subunit: Oscil6304_2343.
- Glycolate <=> Glyoxylate. Glycolate + Acceptor <=> Glyoxylate + Reduced acceptor (R00476, EC 1.1.99.14). Catalysed by glycolate dehydrogenase FAD-linked subunit: Oscil6304_0930; glycolate dehydrogenase FAD-binding subunit: Oscil6304_2342; glycolate dehydrogenase iron-sulfur subunit: Oscil6304_2343.
- Pyruvate <=> Phosphoenolpyruvate. ATP + Pyruvate <=> ADP + Phosphoenolpyruvate (R00200, EC 2.7.1.40). Catalysed by pyruvate kinase: Oscil6304_1525, Oscil6304_1570, Oscil6304_4086.
